Path2Models BMID000000141046: Biosynthesis of ansamycins
Organism: Bordetella petrii (strain ATCC BAA-461 / DSM 12804 / CCUG 43448)
1 reaction and 1 gene.
The model assigns no subsystems; reactions are grouped by the KEGG pathway of their KEGG reaction, so a group may be only a fragment of its pathway. Arrows are two-way because the pipeline did not curate directions.

1. sedoheptulose-7-phosphate:D-glyceraldehyde-3-phosphate glycolaldehydetransferase (MNXR60191_i), EC 2.2.1.-, 2.2.1.1
   sedoheptulose 7-phosphate(2-) + 1-deoxy-1-imino-D-erythrose 4-phosphate ⇌ 3-amino-3-deoxy-D-fructose 6-phosphate + D-ribose 5-phosphate  (intracellular)
   Genes: Bpet3624